One subsystem of AGORA2 Mogibacterium sp CM50, a genome-scale metabolic model of Mogibacterium sp CM50, version 2.01: 10 reactions and 7 genes.
Reactions are grouped by the subsystem they have in other AGORA2 strains.

1. S-adenosylhomocysteine nucleosidase reversible, EC 3.2.2.9
   S-Adenosyl-L-homocysteine + Water <=> Adenine + S-Ribosyl-L-homocysteine  (cytoplasm)
   Genes: HMPREF1152_RS07165 and HMPREF1152_RS07165
   MetaNetX MNXR579

2. S-ribosylhomocysteine cleavage enzyme, EC 4.4.1.21
   S-Ribosyl-L-homocysteine => 4,5-dihydroxy-2,3-pentanedione + L-homocysteine  (cytoplasm)
   Genes: HMPREF1152_RS07170
   MetaNetX MNXR4623

3. O-Acetyl-L-homoserine acetate-lyase, EC 2.5.1.49
   O-Acetyl-L-homoserine + Reduced thioredoxin + thiosulfate(2-) <=> Acetate + proton + L-homocysteine + Sulfite + Oxidized thioredoxin  (cytoplasm)
   Genes: HMPREF1152_RS07450
   MetaNetX MNXR93985

4. cysteine synthase (Thiosulfate), EC 2.5.1.47
   O-Acetyl-L-serine + Reduced thioredoxin + thiosulfate(2-) <=> Acetate + L-cysteine + proton + Sulfite + Oxidized thioredoxin  (cytoplasm)
   Genes: HMPREF1152_RS07160
   MetaNetX MNXR82091

5. O-acetylhomoserine (thiol)-lyase, EC 2.5.1.49
   O-Acetyl-L-homoserine + Hydrogen sulfide => Acetate + proton + L-homocysteine  (cytoplasm)
   Genes: HMPREF1152_RS07450
   MetaNetX MNXR30666

6. homoserine O-succinyltransferase, EC 2.3.1.46
   L-homoserine + Succinyl-CoA => Coenzyme A + O-Succinyl-L-homoserine  (cytoplasm)
   Genes: HMPREF1152_RS06230
   MetaNetX MNXR3051

7. O-succinylhomoserine lyase (H2S), irreversible, EC 4.2.99.9
   Hydrogen sulfide + O-Succinyl-L-homoserine => proton + L-homocysteine + Succinate  (cytoplasm)
   Genes: HMPREF1152_RS07450
   MetaNetX MNXR32404

8. Methionine Adenosyltransferase, EC 2.5.1.6
   ATP + Water + L-methionine => S-Adenosyl-L-methionine + hydrogenphosphate + Diphosphate  (cytoplasm)
   Genes: HMPREF1152_RS06425
   Rhea 21083; KEGG R00177; MetaNetX MNXR101407

9. Serine acetyltransferase (EC 2.3.1.30)
   Acetyl-CoA + L-serine => O-Acetyl-L-serine + Coenzyme A  (cytoplasm)
   Genes: HMPREF1152_RS06210
   MetaNetX MNXR4808

10. cysteine synthase, EC 2.5.1.47
   O-Acetyl-L-serine + Hydrogen sulfide => Acetate + L-cysteine + proton  (cytoplasm)
   Genes: HMPREF1152_RS07160
   MetaNetX MNXR30965

Genes: HMPREF1152_RS07165, HMPREF1152_RS07450, HMPREF1152_RS07160, HMPREF1152_RS06230, HMPREF1152_RS06425, HMPREF1152_RS07170, HMPREF1152_RS06210

Subsystem: Methionine and cysteine metabolism